Aminosugar metabolism in Bacteroides vulgatus ERR2221206
Subsystem of AGORA2 Bacteroides vulgatus ERR2221206, a genome-scale metabolic model of Bacteroides vulgatus ERR2221206, version 2.01. It holds 17 reactions and 30 genes.

1. N-Acetylglucosamine-6-Phosphate Deacetylase (AGDC), EC 3.5.1.25
   N-acetyl-D-glucosamine 6-phosphate(2-) + Water -> Acetate + D-Glucosamine 6-phosphate  (cytosol)
   Genes: ERR2221206.contigs.RAST.CDS.3574 or ERR2221206.contigs.RAST.CDS.4153
   Rhea 22939; KEGG R02059; MetaNetX MNXR95528

2. Glucosamine-6-Phosphate Deaminase (G6PDA), EC 3.5.99.6
   D-Glucosamine 6-phosphate + Water -> D-Fructose 6-phosphate + Ammonium  (cytosol)
   Genes: ERR2221206.contigs.RAST.CDS.3176 or ERR2221206.contigs.RAST.CDS.3177
   Rhea 12175; KEGG R00765; MetaNetX MNXR99905

3. Glutamine-Fructose-6-Phosphate Transaminase (GF6PTA), EC 2.6.1.16
   D-Fructose 6-phosphate + L-glutamine -> D-Glucosamine 6-phosphate + L-glutamate  (cytosol)
   Genes: ERR2221206.contigs.RAST.CDS.2568
   MetaNetX MNXR100107

4. Hexosaminidase (AHEXASE3), EC 3.2.1.52
   N,N-diacetylchitobiose + Water <-> 2 N-acetyl-D-glucosamine  (cytosol)
   Genes: ERR2221206.contigs.RAST.CDS.219 or ERR2221206.contigs.RAST.CDS.1895 or ERR2221206.contigs.RAST.CDS.681 or ERR2221206.contigs.RAST.CDS.3569 or ERR2221206.contigs.RAST.CDS.4480 or ERR2221206.contigs.RAST.CDS.1066 or ERR2221206.contigs.RAST.CDS.3119 or ERR2221206.contigs.RAST.CDS.3571 or ERR2221206.contigs.RAST.CDS.4249 or ERR2221206.contigs.RAST.CDS.3565 or ERR2221206.contigs.RAST.CDS.4185
   MetaNetX MNXR5635

5. N-Acetylglucosamine 2-Epimerase (ACGAM2E), EC 5.1.3.8
   N-acetyl-D-glucosamine <-> N-acetyl-D-mannosamine  (cytosol)
   Genes: ERR2221206.contigs.RAST.CDS.3174
   KEGG R01207; MetaNetX MNXR95247

6. N-acetylneuraminate synthase (ACNAMS), EC 2.5.1.56, 4.1.3.19
   N-acetyl-D-mannosamine + Water + Phosphoenolpyruvate -> N-acetylneuraminate + hydrogenphosphate  (cytosol)
   Genes: ERR2221206.contigs.RAST.CDS.3316
   MetaNetX MNXR26433

7. N-Acetylneuraminate lyase (ACNML), EC 4.1.3.3
   N-acetylneuraminate -> N-acetyl-D-mannosamine + Pyruvate  (cytosol)
   Genes: ERR2221206.contigs.RAST.CDS.3173
   Rhea 23299; KEGG R01811; MetaNetX MNXR95296

8. UDP-N-acetyl-D-glucosamine 2-epimerase (Hydrolysis) (UAG2EMA), EC 3.2.1.183, 5.1.3.14, 5.1.3.7
   Water + UDP-N-acetyl-alpha-D-glucosamine(2-) <-> N-acetyl-D-mannosamine + proton + UDP  (cytosol)
   Genes: ERR2221206.contigs.RAST.CDS.4076 or ERR2221206.contigs.RAST.CDS.3319
   KEGG R00414; MetaNetX MNXR105025

9. CMP Sialic Acid Synthase (CMPSAS), EC 2.7.7.43
   N-acetylneuraminate + CTP -> CMP-N-acetyl-beta-neuraminate(2-) + Diphosphate  (cytosol)
   Genes: ERR2221206.contigs.RAST.CDS.3315
   MetaNetX MNXR68555

10. Hexokinase (D-Glucosamine:ATP) (HEX10), EC 2.7.1.1, 2.7.1.8
   ATP + D-Glucosamine -> ADP + D-Glucosamine 6-phosphate + proton  (cytosol)
   Rhea 10951; KEGG R01961; MetaNetX MNXR100613

11. UDP-N-Acetylglucosamine Diphosphorylase (UAGDP), EC 2.7.7.23
   N-Acetyl-D-glucosamine 1-phosphate + proton + UTP -> Diphosphate + UDP-N-acetyl-alpha-D-glucosamine(2-)  (cytosol)
   MetaNetX MNXR105033

12. UDP-N-acetylglucosamine 2-epimerase (UAG2E), EC 5.1.3.14
   UDP-N-acetyl-alpha-D-glucosamine(2-) <-> UDP-N-acetyl-D-mannosamine  (cytosol)
   Genes: ERR2221206.contigs.RAST.CDS.3319 or ERR2221206.contigs.RAST.CDS.4076
   MetaNetX MNXR55976

13. beta-1,4-N-acetylmannosaminyltransferase (UACMAMAT), EC 2.4.1.187
   UDP-N-acetyl-D-mannosamine + Undecaprenyl diphospho N-acetyl-glucosamine <-> N-Acetyl-beta-D-mannosaminyl-1,4-N-acetyl-D- glucosaminyldiphosphoundecaprenol + proton + UDP  (cytosol)
   Genes: ERR2221206.contigs.RAST.CDS.3827 or ERR2221206.contigs.RAST.CDS.3026 or ERR2221206.contigs.RAST.CDS.1780
   MetaNetX MNXR71097

14. UDP-N-Acetylglucosamine 4-Epimerase (UAG4E), EC 5.1.3.7
   UDP-N-acetyl-alpha-D-glucosamine(2-) <-> UDP-N-acetyl-D-galactosamine(2-)  (cytosol)
   Genes: ERR2221206.contigs.RAST.CDS.3874
   MetaNetX MNXR55978

15. UDP-N-acetylglucosamine acyltransferase (UAGAAT), EC 2.3.1.129
   (R)-3-Hydroxytetradecanoyl-[acyl-carrier protein] + UDP-N-acetyl-alpha-D-glucosamine(2-) <-> acyl carrier protein + UDP-3-O-(3-hydroxytetradecanoyl)-N-acetylglucosamine  (cytosol)
   Genes: ERR2221206.contigs.RAST.CDS.1062 or ERR2221206.contigs.RAST.CDS.4199
   MetaNetX MNXR38095

16. UDP-N-acetylglucosamine 1-carboxyvinyltransferase (EC 2.5.1.7) (UAGCVT_r)
   Phosphoenolpyruvate + UDP-N-acetyl-alpha-D-glucosamine(2-) <-> hydrogenphosphate + UDP-N-acetyl-3-O-(1-carboxyvinyl)-D-glucosamine  (cytosol)
   Genes: ERR2221206.contigs.RAST.CDS.1822
   MetaNetX MNXR55980

17. UDPgalactopyranose mutase (UDPGALM), EC 5.4.99.9
   UDP-D-galactose(2-) -> UDP-D-galacto-1,4-furanose  (cytosol)
   Genes: ERR2221206.contigs.RAST.CDS.4442
   MetaNetX MNXR55999

Genes: ERR2221206.contigs.RAST.CDS.3174, ERR2221206.contigs.RAST.CDS.3316, ERR2221206.contigs.RAST.CDS.3173, ERR2221206.contigs.RAST.CDS.3574, ERR2221206.contigs.RAST.CDS.4153, ERR2221206.contigs.RAST.CDS.219, ERR2221206.contigs.RAST.CDS.1895, ERR2221206.contigs.RAST.CDS.681, ERR2221206.contigs.RAST.CDS.3569, ERR2221206.contigs.RAST.CDS.4480, ERR2221206.contigs.RAST.CDS.1066, ERR2221206.contigs.RAST.CDS.3119, ERR2221206.contigs.RAST.CDS.3571, ERR2221206.contigs.RAST.CDS.4249, ERR2221206.contigs.RAST.CDS.3565, ERR2221206.contigs.RAST.CDS.4185, ERR2221206.contigs.RAST.CDS.3315, ERR2221206.contigs.RAST.CDS.3176, ERR2221206.contigs.RAST.CDS.3177, ERR2221206.contigs.RAST.CDS.2568, ERR2221206.contigs.RAST.CDS.3827, ERR2221206.contigs.RAST.CDS.3026, ERR2221206.contigs.RAST.CDS.1780, ERR2221206.contigs.RAST.CDS.3319, ERR2221206.contigs.RAST.CDS.4076, ERR2221206.contigs.RAST.CDS.3874, ERR2221206.contigs.RAST.CDS.1062, ERR2221206.contigs.RAST.CDS.4199, ERR2221206.contigs.RAST.CDS.1822, ERR2221206.contigs.RAST.CDS.4442